Homo sapiens (draeger-lab/SBTabEditor): Valine, leucine, and isoleucine metabolism
Organism: Homo sapiens
45 reactions and 41 genes.

- S-(2-Methylpropanoyl)-dihydrolipoamide + CoA -> Dihydrolipoamide + Isobutyryl-CoA in the mitochondria. Dihydrolipoyllysine-residue (2-methylpropanoyl)transferase, Isobutyryl-CoA forming (EC 2.3.1.168), encoded by DBT.
- FAD + Isobutyryl-CoA -> 2-Methylprop-2-enoyl-CoA + FADH2 in the mitochondria. 2-methylacyl-coa dehydrogenase, 2-Methylprop-2-enoyl-CoA forming (EC 1.3.8.-, 1.3.99.3), encoded by ACADM or ACAD8.
- 2-Methylprop-2-enoyl-CoA + H2O <-> (S)-3-Hydroxyisobutyryl-CoA in the mitochondria. Enoyl-coa hydratase, 3-Hydroxyisobutyryl-CoA forming (EC 4.2.1.17), encoded by ECHS1 or (HADHA and HADHB).
- (S)-3-Hydroxyisobutyryl-CoA + H2O -> 3-Hydroxy-2-methylpropanoate + CoA + H+ in the mitochondria. 3-hydroxyisobutyryl-CoA hydrolase, mitochondrial (EC 3.1.2.4), no gene assigned.
- 3-Hydroxy-2-methylpropanoate + NAD+ <-> 2-Methyl-3-oxopropanoate + H+ + NADH in the mitochondria. 3-hydroxyisobutyrate dehydrogenase, mitochondrial (EC 1.1.1.31), encoded by HIBADH.
- 2-Methyl-3-oxopropanoate + L-Glutamate <-> L-3-Amino-isobutanoate + 2-Oxoglutarate in the mitochondria. L-3-aminoisobutyrate transaminase, mitochondrial (EC 2.6.1.40), encoded by ABAT or ABAT.
- 2-Oxoglutarate + L-Isoleucine <-> (S)-3-Methyl-2-oxopentanoate + L-Glutamate in the mitochondria. Isoleucine transaminase  mitochondrial (EC 2.6.1.42), encoded by BCAT2.
- (S)-3-Methyl-2-oxopentanoate + CoA + NAD+ -> 2-Methylbutanoyl-CoA + CO2 + NADH in the mitochondria. 2-oxoisovalerate dehydrogenase (acylating; 3-methyl-2-oxopentanoate), mitochondrial (EC 1.2.1.-, 1.2.1.25), encoded by (BCKDHB and BCKDHA and DBT and DLD) or (DLD and DBT and BCKDHA and BCKDHB).
- 2-Methylbutanoyl-CoA + FAD -> Trans-2-Methylbut-2-enoyl-CoA + FADH2 in the mitochondria. 2-methylacyl-coa dehydrogenase, trans-2-Methylbut-2-enoyl-CoA forming (EC 1.3.99.3), encoded by ACADSB or ACADM.
- Trans-2-Methylbut-2-enoyl-CoA + H2O <-> (S)-3-Hydroxy-2-methylbutyryl-CoA in the mitochondria. Enoyl-coa hydratase, 3-Hydroxy-2-methylbutyryl-CoA forming (EC 4.2.1.17), encoded by ECHS1 or (HADHA and HADHB).
- (S)-3-Hydroxy-2-methylbutyryl-CoA + NAD+ <-> 2-Methyl-3-acetoacetyl-CoA + H+ + NADH in the mitochondria. (2S,3S)-3-hydroxy-2-methylbutanoyl-CoA:NAD+ oxidoreductase (EC 1.1.1.178, 1.1.1.35), encoded by EHHADH or HSD17B10 or HADH.
- 2-Methyl-3-acetoacetyl-CoA + CoA <-> Acetyl-CoA + Propanoyl-CoA in the mitochondria. Acetyl-CoA C-acyltransferase (EC 2.3.1.16, 2.3.1.9), encoded by HADHB or ACAT1 or ACAA2.
- Acetyl-CoA + L-Isoleucine -> Acetyl Isoleucine (Chemspider Id: 9964364) + CoA + H+ in the mitochondria. Acetylation of Isoleucine, no gene assigned.
- Acetyl-CoA + L-Leucine -> N-Acetylleucine + CoA + H+ in the mitochondria. Acetylation of Leucine, no gene assigned.
- (S)-3-Hydroxy-2-methylbutyryl-CoA + H2O -> 2-Methyl-3-Hydroxy-Butyrate + CoA + H+ in the mitochondria. Formation of 2-Methyl-3-Hydroxy-Butyrate, no gene assigned.
- 2-Methylbutanoyl-CoA + Ubiquinone-10 -> Trans-2-Methylbut-2-enoyl-CoA + Ubiquinol-10 in the mitochondria. (S)-2-Methylbutanoyl Coenzyme A:Acceptor 2, 3-Oxidoreductase Valine, Leucine And Isoleucine Degradation, encoded by (ACADM and ACADSB) or (ACADSB and ACADS).
- 2-Oxoglutarate + L-Leucine <-> 4-Methyl-2-oxopentanoate + L-Glutamate in the mitochondria. Leucine transaminase  mitochondrial (EC 2.6.1.42, 2.6.1.6, 2.6.1.67), encoded by BCAT2.
- 4-Methyl-2-oxopentanoate + CoA + NAD+ -> CO2 + Isovaleryl-CoA + NADH in the mitochondria. 2-oxoisovalerate dehydrogenase (acylating; 4-methyl-2-oxopentaoate), mitochondrial (EC 1.2.1.-, 1.2.1.25), encoded by (BCKDHB and BCKDHA and DBT and DLD) or (DLD and DBT and BCKDHA and BCKDHB).
- FAD + Isovaleryl-CoA -> 3-Methylbut-2-enoyl-CoA + FADH2 in the mitochondria. Isovaleryl-coa dehydrogenase (EC 1.3.8.4, 1.3.8.7, 1.3.99.10), encoded by IVD.
- 3-Methylbut-2-enoyl-CoA + ATP + Bicarbonate -> 3-Methylglutaconyl-CoA + ADP + H+ + Phosphate in the mitochondria. Methylcrotonoyl-CoA carboxylase, mitochondrial (EC 6.4.1.4), encoded by MCCC1 and MCCC2.
- 3-Methylglutaconyl-CoA + H2O <-> Hydroxymethylglutaryl CoA in the mitochondria. Methylglutaconyl-coa hydratase (EC 4.2.1.18), encoded by AUH.
- 3-Methylglutaconyl-CoA + H2O -> 3-Methyl-Glutaconate + CoA + H+ in the mitochondria. Formation of 3-Methyl-Glutaconate, no gene assigned.
- Isovaleryl-CoA + Ubiquinone-10 -> 3-Methylbut-2-enoyl-CoA + Ubiquinol-10 in the mitochondria. 3-Methylbutanoyl Coenzyme A: (Acceptor) 2, 3-Oxidoreductase Valine, Leucine And Isoleucine Degradation, encoded by ACADM or IVD.
- 2-Oxoglutarate + L-Valine <-> 3-Methyl-2-oxobutanoate + L-Glutamate in the mitochondria. Valine transaminase  mitochondiral (EC 2.6.1.42, 2.6.1.6), encoded by BCAT2.
- 3-Methyl-2-oxobutanoate + CoA + NAD+ -> CO2 + Isobutyryl-CoA + NADH in the mitochondria. 2-oxoisovalerate dehydrogenase (acylating; 3-methyl-2-oxobutanoate), mitochondrial (EC 1.2.1.25), encoded by (BCKDHB and BCKDHA and DBT and DLD) or (DLD and DBT and BCKDHA and BCKDHB).
- Isobutyryl-CoA + Ubiquinone-10 -> 2-Methylprop-2-enoyl-CoA + Ubiquinol-10 in the mitochondria. 2-Methylpropanoyl Coenzyme A:Oxygen 2, 3-Oxidoreductase Valine, Leucine And Isoleucine Degradation, encoded by ACADS.
- 2-Methylprop-2-enoyl-CoA + H2O -> 3-Hydroxyisobutyryl Coenzyme A in the mitochondria. (S)-3-Hydroxyisobutyryl Coenzyme A Hydro-Lyase Valine, Leucine And Isoleucine Degradation, encoded by EHHADH and HADHA and ECHS1.
- 2-Methyl-3-oxopropanoate + CoA + NAD+ -> CO2 + NADH + Propanoyl-CoA in the mitochondria. Methylmalonate-semialdehyde dehydrogenase (EC 1.2.1.27), encoded by ALDH6A1.
- 2-Methyl-3-oxopropanoate + CoA + NAD+ -> H+ + (R)-Methylmalonyl-CoA + NADH in the mitochondria. Malonate-semialdehyde dehydrogenase (acetylating), mitochondrial (EC 1.2.1.18), no gene assigned.
- (R)-Methylmalonyl-CoA <-> (S)-Methylmalonyl-CoA in the mitochondria. Methylmalonyl-CoA epimerase/racemase (EC 5.1.99.1), encoded by MCEE.
- H+ + (S)-Methylmalonyl-CoA -> CO2 + Propanoyl-CoA in the mitochondria. Methylmalonyl-CoA decarboxylase, mitochondrial (EC 4.1.1.41, 4.1.1.9), encoded by MLYCD.
- H2O + (S)-Methylmalonyl-CoA <-> Methylmalonate + CoA + H+ in the mitochondria. (S)-Methylmalonyl-CoA hydrolase Propanoate metabolism EC:3.1.2.17, no gene assigned.
- 2-Methyl-3-oxopropanoate + H2O + NAD+ <-> Methylmalonate + 2 H+ + NADH in the mitochondria. (S)-Methylmalonate semialdehyde:NAD+ oxidoreductase Valine, leucine and isoleucine degradation EC:1.2.1.3, encoded by ALDH9A1 or ALDH2 or ALDH3A2 or ALDH1B1 or ALDH7A1.
- (R)-Methylmalonyl-CoA <-> Succinyl-CoA in the mitochondria. Methylmalonyl-CoA mutase (EC 5.4.99.2), encoded by MMUT.
- Acetoacetate + Succinyl-CoA -> Acetoacetyl-CoA + Succinate in the mitochondria. 3-oxoacid CoA-transferase (EC 2.8.3.5), encoded by OXCT1 or OXCT2.
- Glycine + Phenylacetyl-CoA -> CoA + H+ + Phenylacetylglycine in the cytosol. Glycine N-Acyltransferase, Phenylacetate, no gene assigned.
- 2-Oxoglutarate + L-Isoleucine <-> (S)-3-Methyl-2-oxopentanoate + L-Glutamate in the cytosol. Isoleucine transaminase (EC 2.6.1.42), encoded by BCAT1.
- (S)-3-Methyl-2-oxopentanoate + H+ + NADH <-> 2-Hydroxy-3-Methyl-Valerate + NAD+ in the cytosol. Formation of 2-Hydroxy-3-Methyl-Valerate, encoded by LDHB or LDHC or LDHC or (LDHB and LDHA) or LDHAL6A or LDHA or UEVLD or LDHAL6B.
- 2-Oxoglutarate + L-Leucine <-> 4-Methyl-2-oxopentanoate + L-Glutamate in the cytosol. Leucine transaminase (EC 2.6.1.42, 2.6.1.6, 2.6.1.67), encoded by BCAT1.
- 4-Methyl-2-oxopentanoate + O2 -> Beta-hydroxy-beta-methylbutyrate + CO2 + H+ in the cytosol. RE1266C, no gene assigned.
- 2-Oxoglutarate + L-Valine <-> 3-Methyl-2-oxobutanoate + L-Glutamate in the cytosol. Valine transaminase (EC 2.6.1.42, 2.6.1.6), encoded by BCAT1.
- 3-Methyl-2-oxobutanoate + H+ + NADH <-> 2-Hydroxy-Isovalerate + NAD+ in the cytosol. Formation of 2-Hydroxy-Isovalerate, encoded by LDHB or LDHC or LDHC or (LDHB and LDHA) or LDHAL6A or LDHA or UEVLD or LDHAL6B.
- H2O + Hydroxymethylglutaryl CoA -> 3-Hydroxy-3-Methyl-Glutarate + CoA + H+ in the cytosol. Formation of 3-Hydroxy-3-Methyl-Glutarate, no gene assigned.
- 3-Methyl-Glutaconate + H+ + NADPH -> 3-Methyl-Glutarate + NADP+ in the cytosol. Formation of 3-Methyl-Glutarate, no gene assigned.
- 3-Hydroxyisovaleryl Coenzyme A + H2O -> 3-Hydroxyisovaleric Acid + CoA + H+ in the mitochondria. Formation of 3-Hydroxy-Isovalerate, no gene assigned.

Genes: ABAT, HADHB, ACAT1, ACAA2, ACADSB, ACADM, IVD, ACAD8, ECHS1, HADHA, EHHADH, HSD17B10, HADH, HIBADH, BCAT2, MCCC1, MCCC2, AUH, MLYCD, MCEE, MMUT, ALDH6A1, OXCT1, OXCT2, BCKDHB, BCKDHA, DBT, DLD, ACADS, ALDH9A1, ALDH2, ALDH3A2, ALDH1B1, ALDH7A1, BCAT1, LDHB, LDHC, LDHA, LDHAL6A, UEVLD, LDHAL6B